One subsystem of output_pathwaytools_UTI89 (PaulineGHG/aucomana), a genome-scale metabolic model of an organism or community that the file does not name: 4 reactions and 8 genes.

1. 2,3,4-saturated fatty acyl-CoA synthetase
   a 2,3,4-saturated fatty acid + CoA + ATP → a 2,3,4-saturated fatty acyl CoA + diphosphate + AMP  (cytosol)
   Genes: UTI89_C1999

2. multifunctional protein; 3-hydroxyacyl-CoA dehydrogenase
   a (2E)-2-enoyl-CoA + H2O → a 2,3,4-saturated (3S)-3-hydroxyacyl-CoA  (cytosol)
   Genes: (UTI89_C4622) or (UTI89_C4811) or (UTI89_C4431)

3. putative enzyme
   a 2,3,4-saturated (3S)-3-hydroxyacyl-CoA + NAD+ → NADH + a 2,3,4-saturated 3-oxoacyl-CoA + H+  (cytosol)
   Genes: (UTI89_C2625) or (UTI89_C4431)

4. acetyl-CoA acetyltransferase
   CoA + a 2,3,4-saturated 3-oxoacyl-CoA → a 2,3,4-saturated fatty acyl CoA + acetyl-CoA  (cytosol)
   Genes: (UTI89_C2506) or (UTI89_C4430) or (UTI89_C2626)

Subsystem: fatty acid beta-oxidation II (peroxisome)